Bisphenol degradation in Actinobacillus pleuropneumoniae serotype 3 (strain JL03)
Subsystem of Path2Models BMID000000141985, a genome-scale metabolic model of Actinobacillus pleuropneumoniae serotype 3 (strain JL03). It holds 1 reaction and 1 gene.
The model assigns no subsystems; reactions are grouped by the KEGG pathway of their KEGG reaction, so a group may be only a fragment of its pathway. Arrows are two-way because the pipeline did not curate directions.

1. R06891 (MNXR16972_i), EC 1.1.1.-
   H(+) + NADH(2-) + 4'-hydroxyacetophenone <-> 4-(1-hydroxyethyl)phenol + NAD(+)  (intracellular)
   Genes: APJL_1902
   KEGG R06891